A KEGG organism pathway
Organism: Sinorhizobium meliloti Rm41 (Prokaryotes > Bacteria > Alphaproteobacteria > Sinorhizobium)
Projected from a reference pathway through KEGG orthologs, so not all of it need apply to this organism.

## Reaction sequence 1
1) Nitrate <=> Nitrite. Nitrite + Acceptor + H2O <=> Nitrate + Reduced acceptor (R00798, EC 1.7.99.-). Catalysed by assimilatory nitrate reductase catalytic subunit: nasA (BN406_05561); nitrate reductase (cytochrome): napA (BN406_04393); nitrate reductase (cytochrome), electron transfer subunit: BN406_04139, napB (BN406_04392).
  Alternative to step 1: Nitrate => Nitrite. 2 Ferrocytochrome + Nitrate <=> 2 Ferricytochrome + Nitrite + H2O (R03071, EC 1.9.6.1). Catalysed by nitrate reductase (cytochrome): napA.
2) Nitrite => Nitric oxide. Nitric oxide + H2O + Ferricytochrome c <=> Nitrite + Ferrocytochrome c + H+ (R00783, EC 1.7.2.1). Catalysed by nitrite reductase (NO-forming): nirK (BN406_04400). Alternatively: Nitric oxide + H2O + Oxidized azurin <=> Nitrite + Reduced azurin + H+ (R00785, EC 1.7.2.1). Catalysed by nitrite reductase (NO-forming): nirK.
3) Nitric oxide => Nitrous oxide. 2 Nitric oxide + 2 Ferrocytochrome c + 2 H+ <=> Nitrous oxide + 2 Ferricytochrome c + H2O (R00294, EC 1.7.2.5). Catalysed by nitric oxide reductase subunit C: norC (BN406_04416); nitric oxide reductase subunit B: norB (BN406_04415).
4) Nitrous oxide => Nitrogen. Nitrogen + 2 Ferricytochrome c + H2O <=> Nitrous oxide + 2 Ferrocytochrome c + 2 H+ (R02804, EC 1.7.2.4). Catalysed by nitrous-oxide reductase: nosZ (BN406_04364).

## Reaction sequence 2
1) Nitrate <=> Nitrite. Reaction R00798 (nasA, napA, BN406_04139, napB), as in step 1 of reaction sequence 1.
2) Nitrite => Ammonia. Ammonia + 3 NAD+ + 2 H2O <=> Nitrite + 3 NADH + 3 H+ (R00787, EC 1.7.1.4). Catalysed by nitrite reductase [NAD(P)H] small subunit: BN406_05562; nitrite reductase [NAD(P)H] large subunit: nasD (BN406_05563). Alternatively: Ammonia + 3 NADP+ + 2 H2O <=> Nitrite + 3 NADPH + 3 H+ (R00789, EC 1.7.1.4). Catalysed by nitrite reductase [NAD(P)H] small subunit: BN406_05562; nitrite reductase [NAD(P)H] large subunit: nasD.

## Further reactions
  Nitrogen => Ammonia. 16 ATP + Nitrogen + 8 Reduced ferredoxin + 8 H+ + 16 H2O <=> 16 Orthophosphate + 16 ADP + 8 Oxidized ferredoxin + 2 Ammonia + Hydrogen (R05185, EC 1.18.6.1). Catalysed by nitrogenase molybdenum-iron protein alpha chain: nifD1 (BN406_04238); nitrogenase iron protein NifH: nifH (BN406_04237); nitrogenase molybdenum-iron protein beta chain: nifK1 (BN406_04239).
  Carbamoyl phosphate => Carbamate. ATP + Carbamate <=> ADP + Carbamoyl phosphate (R01395, EC 2.7.2.2). Catalysed by carbamate kinase: arcC (BN406_04165).
  Ammonia => L-Glutamine. ATP + L-Glutamate + Ammonia <=> ADP + Orthophosphate + L-Glutamine (R00253, EC 6.3.1.2). Catalysed by glutamine synthetase: BN406_00321, glnA (BN406_01379), BN406_02037, BN406_02355, BN406_02429, glnT (BN406_03224), glnII (BN406_05261).
  L-Glutamate <=> Ammonia. L-Glutamate + NAD+ + H2O <=> 2-Oxoglutarate + Ammonia + NADH + H+ (R00243, EC 1.4.1.2). Catalysed by glutamate dehydrogenase: BN406_03115.
  L-Glutamate <=> Ammonia. L-Glutamate + NADP+ + H2O <=> 2-Oxoglutarate + Ammonia + NADPH + H+ (R00248, EC 1.4.1.13, 1.4.1.4). Catalysed by glutamate dehydrogenase (NADP+): gdhA (BN406_04955); glutamate synthase (NADPH) large chain: gltB (BN406_02669); glutamate synthase (NADPH) small chain: BN406_02668.
  L-Glutamine => L-Glutamate. 2 L-Glutamate + NADP+ <=> L-Glutamine + 2-Oxoglutarate + NADPH + H+ (R00114, EC 1.4.1.13). Catalysed by glutamate synthase (NADPH) large chain: gltB; glutamate synthase (NADPH) small chain: BN406_02668.
  CO2 => HCO3-. HCO3- + H+ <=> CO2 + H2O (R10092, EC 4.2.1.1). Catalysed by carbonic anhydrase: cynT (BN406_03113); carbonic anhydrase: cah (BN406_05061); carbonic anhydrase: BN406_01640.
  2-Nitropropane => Nitrite. Ethylnitronate + Oxygen + Reduced FMN <=> Acetaldehyde + Nitrite + FMN + H2O (R00025, EC 1.13.12.16). Catalysed by nitronate monooxygenase: BN406_00139.

## Other genes on the map
  BN406_06238: nitrate transporter protein [K02575]
  nrtA (BN406_04055): Nitrate transport protein NrtA [K15576]
  nrtB (BN406_04054): Nitrate transport permease protein nrtB [K15577]
  nasD (BN406_04053): Nitrate transport protein NasD [K15578; EC 7.3.2.4]

This pathway is Nitrogen metabolism - Sinorhizobium meliloti Rm41.
KEGG pathway smi00910
Class: Metabolism > Energy metabolism

The biological process of the nitrogen cycle is a complex interplay among different microorganisms catalyzing different reactions, where nitrogen is found in various oxidation states ranging from +5 in nitrate to -3 in ammonia. The core nitrogen cycle involves four reduction pathways and two oxidation pathways. Nitrogen fixation is the process of reducing atmospheric molecular nitrogen to ammonia, a biologically useful reduced form incorporated into amino acids and other vital compounds. The ability of fixing atmospheric nitrogen by the nitrogenase enzyme complex is present in restricted prokaryotes (diazotrophs). The other reduction pathways are assimilatory nitrate reduction and dissimilatory nitrate reduction both for conversion to ammonia, and denitrification. Denitrification is a respiration in which nitrate or nitrite is reduced as a terminal electron acceptor under low oxygen or anoxic conditions, producing gaseous nitrogen compounds (N2, NO and N2O) to the atmosphere. The two oxidation pathways are nitrification and anaerobic ammonium oxidation (anammox). Nitrification is the oxidation of ammonia (NH3) with oxygen into nitrite followed by the oxidation of nitrite into nitrate. The first step is performed by ammonia-oxidizing microorganisms (e.g., Nitrosomonas and Nitrosococcus) and the second step by nitrite-oxidizing microorganisms (e.g., Nitrobacter). Anammox is a biochemical process of oxidizing ammonium (NH4+) into dinitrogen gas (N2) using nitrite as an electron acceptor. It occurs in the anammoxosome, a membrane bound compartment inside the cytoplasm, of anammox bacteria (e.g., Planctomycetes).

## Modules complete in this genome
  Denitrification, nitrate => nitrogen (M00529)
  Assimilatory nitrate reduction, nitrate => ammonia (M00531)
  Nitrogen fixation, nitrogen => ammonia (M00175)
